Taurine and hypotaurine metabolism in Helicobacter pylori HPAG1
Subsystem of 357544.13 (emmamglass/PATHGENN), a genome-scale metabolic model of Helicobacter pylori HPAG1. It holds 3 reactions and 6 genes.
The model file names no subsystems; reactions are grouped by the subsystem or pathway that their identifiers have in BiGG, VMH, KEGG or MetaCyc, so a group may be only a fragment of its pathway.
Identifiers like hpa:HPAG1_0885 are KEGG genes, often of other species, which seem to stand in for this genome's matching genes.

1. Acetyl-Coa:Phosphate Acetyltransferase, EC 2.3.1.8
   Phosphate + Acetyl-CoA ⇌ Acetylphosphate + CoA  (cytosol)
   Genes: hpa:HPAG1_0885 or hps:HPSH_04765 or hpa:HPAG1_0886

2. Acetate Kinase (Ec:2.7.2.1), EC 2.7.2.15
   ATP + Acetate ⇌ ADP + Acetylphosphate  (cytosol)
   Genes: hcn:HPB14_04390 or hpy:HP0903m

3. (5-L-Glutamyl)-Peptide:Taurine 5-Glutamyltransferase, EC 2.3.2.2
   Taurine + (5-L-Glutamyl)-peptide ⇌ 5-Glutamyl-taurine + Peptide  (cytosol)
   Genes: hpa:HPAG1_1056